Bacteroides_carvme_arul (Aruldoss-Immanuel/Community_model): Purine and Pyrimidine Biosynthesis
Organism: an organism or community that the file does not name
26 reactions and 32 genes.
The model file names no subsystems; reactions are grouped by the subsystem or pathway that their identifiers have in BiGG, VMH, KEGG or MetaCyc, so a group may be only a fragment of its pathway.

- L-Aspartate + GTP + IMP -> N6-(1,2-Dicarboxyethyl)-AMP + GDP + 2 H+ + Phosphate in the cytosol. Adenylosuccinate synthase (EC 6.3.4.4), encoded by QMW88799_1.
- N6-(1,2-Dicarboxyethyl)-AMP <-> AMP + Fumarate in the cytosol. Adenylsuccinate lyase (EC 4.3.2.2), encoded by QMW86235_1.
- (S)-2-[5-Amino-1-(5-phospho-D-ribosyl)imidazole-4-carboxamido]succinate <-> 5-Amino-1-(5-Phospho-D-ribosyl)imidazole-4-carboxamide + Fumarate in the cytosol. Adenylosuccinate lyase (EC 4.3.2.2), encoded by QMW86235_1.
- 10-Formyltetrahydrofolate + 5-Amino-1-(5-Phospho-D-ribosyl)imidazole-4-carboxamide <-> 5-Formamido-1-(5-phospho-D-ribosyl)imidazole-4-carboxamide + 5,6,7,8-Tetrahydrofolate in the cytosol. Phosphoribosylaminoimidazolecarboxamide formyltransferase (EC 2.1.2.3), encoded by QMW86177_1 or QMW87564_1.
- H2O + IMP <-> 5-Formamido-1-(5-phospho-D-ribosyl)imidazole-4-carboxamide in the cytosol. IMP cyclohydrolase (EC 2.1.2.3, 3.5.4.10), encoded by QMW86177_1.
- 10-Formyltetrahydrofolate + N1-(5-Phospho-D-ribosyl)glycinamide <-> N2-Formyl-N1-(5-phospho-D-ribosyl)glycinamide + H+ + 5,6,7,8-Tetrahydrofolate in the cytosol. Phosphoribosylglycinamide formyltransferase (EC 2.1.2.2), encoded by QMW85312_1 or QMW85753_1.
- ATP + N2-Formyl-N1-(5-phospho-D-ribosyl)glycinamide + L-Glutamine + H2O -> ADP + 2-(Formamido)-N1-(5-phospho-D-ribosyl)acetamidine + L-Glutamate + 2 H+ + Phosphate in the cytosol. Phosphoribosylformylglycinamidine synthase (EC 6.3.5.3), encoded by QMW88698_1.
- ATP + 2-(Formamido)-N1-(5-phospho-D-ribosyl)acetamidine -> ADP + 5-amino-1-(5-phospho-D-ribosyl)imidazole + H+ + Phosphate in the cytosol. Phosphoribosylaminoimidazole synthase (EC 6.3.3.1), encoded by QMW86554_1.
- (S)-Dihydroorotate + Fumarate -> Orotate + Succinate in the cytosol. Fumarate dependent DHORD (EC 1.3.98.1), encoded by QMW88030_1 or QMW88327_1.
- Orotidine 5'-phosphate + Diphosphate <-> Orotate + 5-Phospho-alpha-D-ribose 1-diphosphate in the cytosol. Orotate phosphoribosyltransferase (EC 2.4.2.10), encoded by QMW86102_1.
- L-Glutamine + H2O + 5-Phospho-alpha-D-ribose 1-diphosphate -> L-Glutamate + Diphosphate + 5-Phospho-beta-D-ribosylamine in the cytosol. Glutamine phosphoribosyldiphosphate amidotransferase (EC 2.4.2.14), encoded by QMW86898_1 or QMW87600_1.
- ATP + Glycine + 5-Phospho-beta-D-ribosylamine <-> ADP + N1-(5-Phospho-D-ribosyl)glycinamide + H+ + Phosphate in the cytosol. Phosphoribosylglycinamide synthase (EC 6.3.4.13), encoded by QMW85655_1.
- ATP + Formate + N1-(5-Phospho-D-ribosyl)glycinamide -> ADP + N2-Formyl-N1-(5-phospho-D-ribosyl)glycinamide + H+ + Phosphate in the cytosol. GAR transformylase-T (EC 2.1.2.-), encoded by QMW85753_1 or QMW87744_1.
- L-Aspartate + Carbamoyl phosphate -> N-Carbamoyl-L-aspartate + H+ + Phosphate in the cytosol. Aspartate carbamoyltransferase (EC 2.1.3.2), encoded by QMW87602_1 or QMW87777_1 or QMW89171_1 or (QMW87776_1 and QMW87777_1).
- (S)-Dihydroorotate + H2O <-> N-Carbamoyl-L-aspartate + H+ in the cytosol. Dihydroorotase (EC 3.5.2.3), encoded by QMW87310_1 or QMW87602_1.
- ATP + L-Glutamine + H2O + UTP -> ADP + CTP + L-Glutamate + 2 H+ + Phosphate in the cytosol. CTP synthase (glutamine) (EC 6.3.4.2), encoded by QMW87635_1.
- (S)-Dihydroorotate + Ubiquinone-8 -> Orotate + Ubiquinol-8 in the cytosol. Dihydoorotic acid dehydrogenase (quinone8), encoded by QMW88030_1.
- (S)-Dihydroorotate + Menaquinone 8 -> Menaquinol 8 + Orotate in the cytosol. Dihydroorotic acid (menaquinone-8), encoded by QMW88030_1 or (QMW87915_1 and QMW87916_1).
- (S)-Dihydroorotate + O2 -> Hydrogen peroxide + Orotate in the cytosol. Dihydoorotic acid dehydrogenase  irreversible (EC 1.3.99.11), encoded by QMW87915_1 or QMW88030_1.
- H2O + IMP + NAD+ -> H+ + NADH + Xanthosine 5'-phosphate in the cytosol. IMP dehydrogenase (EC 1.1.1.205), encoded by QMW86209_1 or QMW87034_1.
- ATP + Ammonium + Xanthosine 5'-phosphate -> AMP + GMP + 2 H+ + Diphosphate in the cytosol. GMP synthase (EC 6.3.5.2), encoded by QMW86605_1.
- DATP + GMP <-> DADP + GDP in the cytosol. Guanylate kinase  GMPdATP (EC 2.7.4.8), encoded by QMW88950_1.
- ATP + L-Glutamine + H2O + Xanthosine 5'-phosphate -> AMP + L-Glutamate + GMP + 2 H+ + Diphosphate in the cytosol. GMP synthase (EC 6.3.5.2), encoded by QMW86605_1.
- H+ + Orotidine 5'-phosphate -> CO2 + UMP in the cytosol. Orotidine-5'-phosphate decarboxylase (EC 4.1.1.23), encoded by QMW86552_1.
- 5-amino-1-(5-phospho-D-ribosyl)imidazole-4-carboxylate + L-Aspartate + ATP -> (S)-2-[5-Amino-1-(5-phospho-D-ribosyl)imidazole-4-carboxamido]succinate + ADP + H+ + Phosphate in the cytosol. Phosphoribosylaminoimidazolesuccinocarboxamide synthase (EC 6.3.2.6), encoded by QMW86559_1.
- Alpha-D-Ribose 5-phosphate + Uracil <-> H2O + Pseudouridine 5 phosphate in the cytosol. YUMP synthetase, encoded by QMW85617_1 or (QMW86083_1 and QMW86236_1).